Path2Models BMID000000140228: Tetracycline biosynthesis
Organism: Francisella tularensis subsp. holarctica (strain LVS)
1 reaction and 4 genes.
The model assigns no subsystems; reactions are grouped by the KEGG pathway of their KEGG reaction, so a group may be only a fragment of its pathway. Arrows are two-way because the pipeline did not curate directions.

- H(+) + malonyl-CoA(5-) + ADP + phosphate ⇌ acetyl-CoA(4-) + ATP + bicarbonate in the intracellular. Acetyl-CoA:carbon-dioxide ligase (ADP-forming) (EC 6.4.1.2), encoded by FTL_0295 or FTL_1309 or FTL_1591 or FTL_1592.

Genes: FTL_0295, FTL_1309, FTL_1591, FTL_1592